AGORA2 Staphylococcus aureus M0200: Glutamate metabolism
Organism: Staphylococcus aureus M0200
7 reactions and 8 genes.

1. 1-pyrroline-5-carboxylate dehydrogenase, EC 1.5.1.12
   1-Pyrroline-5-carboxylate + 2 H2O + NAD+ -> L-glutamate + H+ + NADH  (cytosol)
   Genes: UGC_RS06630

2. Glutamine Synthetase, EC 6.3.1.2
   ATP + L-glutamate + Ammonium -> ADP + L-glutamine + H+ + phosphate  (cytosol)
   Genes: 1158514.3.829_18.peg

3. L-Glutamate:NADP+ oxidoreductase (transaminating), EC 1.4.1.13
   2 L-glutamate + NADP+ <-> 2-Oxoglutarate + L-glutamine + H+ + NADPH  (cytosol)
   Genes: UGC_RS09550 and UGC_RS09545

4. D-alanine transaminase, EC 2.6.1.21
   2-Oxoglutarate + D-alanine <-> D-Glutamate + Pyruvate  (cytosol)
   Genes: UGC_RS16295

5. glutamate racemase, EC 5.1.1.3
   D-Glutamate <-> L-glutamate  (cytosol)
   Genes: 1158514.3.666.peg

6. glutamate synthase (NADH2), EC 1.4.1.13
   2-Oxoglutarate + L-glutamine + H+ + NADH -> 2 L-glutamate + NAD+  (cytosol)
   Genes: 1158514.3.2710_1.peg or 1158514.3.2711_2.peg

7. 1-pyrroline-5-carboxylate dehydrogenase, EC 1.5.1.12
   L-Glutamate 5-semialdehyde + H2O + NAD+ -> L-glutamate + 2 H+ + NADH  (cytosol)
   Genes: UGC_RS06630

Genes: UGC_RS16295, 1158514.3.829_18.peg, UGC_RS09550, UGC_RS09545, 1158514.3.666.peg, 1158514.3.2710_1.peg, 1158514.3.2711_2.peg, UGC_RS06630